Pyruvate metabolism in an organism or community that the file does not name
Subsystem of HOT1A3_carveme_annotations_nogap_model_SEED_model (wosnat/HOT1A3-model), a genome-scale metabolic model of an organism or community that the file does not name. It holds 12 reactions and 21 genes.
The model file names no subsystems; reactions are grouped by the subsystem or pathway that their identifiers have in BiGG, VMH, KEGG or MetaCyc, so a group may be only a fragment of its pathway.

- Phosphate + Oxaloacetate + H+ <=> H2O + CO2 + Phosphoenolpyruvate in the cytosol_0. phosphate oxaloacetate carboxy lyase adding phosphatephosphoenolpyruvate forming (EC 4.1.1.31), encoded by ACZ81_RS16725.
- Oxaloacetate + H+ => CO2 + Pyruvate in the cytosol_0. oxaloacetate carboxy lyase pyruvate forming (EC 1.1.1.38, 1.1.1.40, 4.1.1.112), encoded by ACZ81_RS11890 or ACZ81_RS11735 or ACZ81_RS05425 or ACZ81_RS05430.
- H2O + ATP + Pyruvate => Phosphate + AMP + Phosphoenolpyruvate + 3 H+ in the cytosol_0. ATP:pyruvate,water phosphotransferase (EC 2.7.9.2), encoded by ACZ81_RS09130.
- NAD + D-Lactate <=> NADH + Pyruvate + H+ in the cytosol_0. Lactate NAD plus oxidoreductase (EC 1.1.1.28), encoded by ACZ81_RS16060 or ACZ81_RS09935.
- H2O + Acetyl-CoA + Glyoxalate => CoA + H+ + L-Malate in the cytosol_0. acetyl CoA glyoxylate C acetyltransferase thioester hydrolysing carboxymethyl forming (EC 2.3.3.9, 4.1.3.2), encoded by ACZ81_RS13695.
- NAD + L-Malate => NADH + CO2 + Pyruvate in the cytosol_0. S malate NAD plus oxidoreductase decarboxylating (EC 1.1.1.38, 1.1.1.39), encoded by ACZ81_RS01995.
- NADP + L-Malate => NADPH + CO2 + Pyruvate in the cytosol_0. (S)-Malate:NADP+ oxidoreductase(oxaloacetate-decarboxylating) (EC 1.1.1.40), encoded by ACZ81_RS17700 or ACZ81_RS01995.
- NADP + L-Lactaldehyde <=> NADPH + H+ + 2-Oxopropanal in the cytosol_0. (S)-Lactaldehyde:NADP+ oxidoreductase (EC 1.1.1.283, 1.2.1.49), encoded by ACZ81_RS18510.
- H2O + 2-Oxopropanal <=> H+ + D-Lactate in the cytosol_0. lactate hydro lyase (EC 4.2.1.130), encoded by ACZ81_RS11970.
- (R)-S-Lactoylglutathione <=> GSH + 2-Oxopropanal in the cytosol_0. S Lactoylglutathione methylglyoxal lyase isomerizing (EC 4.4.1.5), encoded by ACZ81_RS18120 or ACZ81_RS05945 or ACZ81_RS14165.
- H2O + NAD + L-Lactaldehyde <=> NADH + 2 H+ + L-Lactate in the cytosol_0. (S)-lactaldehyde:NAD+ oxidoreductase (EC 1.2.1.-, 1.2.1.21, 1.2.1.22), encoded by ACZ81_RS02375 or ACZ81_RS15990.
- H2O + (R)-S-Lactoylglutathione => GSH + H+ + D-Lactate in the cytosol_0. S Lactoylglutathione hydrolase (EC 3.1.2.6), encoded by ACZ81_RS12140 or ACZ81_RS04365 or ACZ81_RS04355.

Genes: ACZ81_RS09130, ACZ81_RS16725, ACZ81_RS11890, ACZ81_RS11735, ACZ81_RS05425, ACZ81_RS05430, ACZ81_RS16060, ACZ81_RS09935, ACZ81_RS01995, ACZ81_RS17700, ACZ81_RS13695, ACZ81_RS18510, ACZ81_RS02375, ACZ81_RS15990, ACZ81_RS11970, ACZ81_RS12140, ACZ81_RS04365, ACZ81_RS04355, ACZ81_RS18120, ACZ81_RS05945, ACZ81_RS14165